One subsystem of model (cdalldorf/coralme), a genome-scale metabolic model of an organism or community that the file does not name: 5 reactions and 10 genes.
The model file names no subsystems; reactions are grouped by the subsystem or pathway that their identifiers have in BiGG, VMH, KEGG or MetaCyc, so a group may be only a fragment of its pathway.

1. Betaine-aldehyde dehydrogenase, EC 1.2.1.8
   Betaine aldehyde + H2O + NADP+ → Glycine betaine + 2 H+ + NADPH  (cytosol)
   Genes: G_PA14_70950
   Rhea 30067, 30068; KEGG R02566; MetaNetX MNXR96238

2. CHOLINE-SULFATASE-RXN, EC 3.1.6.6
   Choline sulfate + H2O → Choline + H+ + Sulfate  (cytosol)
   Genes: G_PA14_00380
   Rhea 20820, 20821; KEGG R01028; MetaNetX MNXR96704

3. Carnitine 3 dehydrogenase, EC 1.1.1.108, 3.1.2.-
   L-Carnitine + NAD+ → 3 dehydrocarnitine + H+ + NADH  (cytosol)
   Genes: G_PA14_71120 and G_PA14_71140

4. Glycine betaine CoA thioesterase, EC 2.8.3.5
   Glycine betaine coenzyme A + H2O → CoA + Glycine betaine + H+  (cytosol)
   Genes: G_PA14_38660 and G_PA14_38640

5. Dimethylglycine dehydrogenase, EC 3.4.13.19
   N,N-Dimethylglycine + FMN + H2O ⇌ Formaldehyde + Reduced FMN + Sarcosine  (cytosol)
   Genes: G_PA14_71240 and G_PA14_71250 and G_PA14_71260 and G_PA14_71280

Genes: G_PA14_70950, G_PA14_00380, G_PA14_71120, G_PA14_71140, G_PA14_38660, G_PA14_38640, G_PA14_71240, G_PA14_71250, G_PA14_71260, G_PA14_71280

Subsystem: Alternate Carbon and Nitrogen source, Amines and Polyamines Metabolism